Biosynthesis of nucleotide sugars - Shigella boydii Sb227 (serotype 4)
KEGG pathway sbo01250
Organism: Shigella boydii Sb227 (serotype 4) (Prokaryotes > Bacteria > Enterobacteria > Shigella)
Projected from a reference pathway through KEGG orthologs, so not all of it need apply to this organism.
Class: Pathway map

UDP-MurNAc biosynthesis, Fru-6P => UDP-MurNAc (module M00995, complete in this genome):
1. D-Fructose 6-phosphate => D-Glucosamine 6-phosphate. L-Glutamine + D-Fructose 6-phosphate <=> L-Glutamate + D-Glucosamine 6-phosphate (R00768, EC 2.6.1.16). Catalysed by glutamine---fructose-6-phosphate transaminase (isomerizing): glmS (SBO_3758).
2. D-Glucosamine 6-phosphate => alpha-D-Glucosamine 1-phosphate. alpha-D-Glucosamine 1-phosphate <=> D-Glucosamine 6-phosphate (R02060, EC 5.4.2.10). Catalysed by phosphoglucosamine mutase: mrsA (SBO_3206).
3. alpha-D-Glucosamine 1-phosphate => N-Acetyl-alpha-D-glucosamine 1-phosphate. Acetyl-CoA + alpha-D-Glucosamine 1-phosphate <=> CoA + N-Acetyl-alpha-D-glucosamine 1-phosphate (R05332, EC 2.3.1.157). Catalysed by bifunctional UDP-N-acetylglucosamine pyrophosphorylase / glucosamine-1-phosphate N-acetyltransferase: glmU (SBO_3757).
4. N-Acetyl-alpha-D-glucosamine 1-phosphate => UDP-N-acetyl-alpha-D-glucosamine. UTP + N-Acetyl-alpha-D-glucosamine 1-phosphate <=> Diphosphate + UDP-N-acetyl-alpha-D-glucosamine (R00416, EC 2.7.7.23). Catalysed by bifunctional UDP-N-acetylglucosamine pyrophosphorylase / glucosamine-1-phosphate N-acetyltransferase: glmU.
5. UDP-N-acetyl-alpha-D-glucosamine => UDP-N-acetyl-3-(1-carboxyvinyl)-D-glucosamine. Phosphoenolpyruvate + UDP-N-acetyl-alpha-D-glucosamine <=> UDP-N-acetyl-3-(1-carboxyvinyl)-D-glucosamine + Orthophosphate (R00660, EC 2.5.1.7). Catalysed by UDP-N-acetylglucosamine 1-carboxyvinyltransferase: murA (SBO_3193).
6. UDP-N-acetyl-3-(1-carboxyvinyl)-D-glucosamine => UDP-N-acetylmuramate. UDP-N-acetylmuramate + NAD+ <=> UDP-N-acetyl-3-(1-carboxyvinyl)-D-glucosamine + NADH + H+ (R03191, EC 1.3.1.98). Catalysed by UDP-N-acetylmuramate dehydrogenase: murB (SBO_3992). Alternatively: UDP-N-acetylmuramate + NADP+ <=> UDP-N-acetyl-3-(1-carboxyvinyl)-D-glucosamine + NADPH + H+ (R03192, EC 1.3.1.98). Catalysed by UDP-N-acetylmuramate dehydrogenase: murB.

ADP-LDmanHep biosynthesis, sedoheptulose-7P => ADP-LDmanHep (module M00064, complete in this genome):
1. Sedoheptulose 7-phosphate <=> D-glycero-beta-D-manno-Heptose 7-phosphate (R05645, EC 5.3.1.28). Catalysed by D-sedoheptulose 7-phosphate isomerase: gmhA (SBO_0213).
2. D-glycero-beta-D-manno-Heptose 7-phosphate => D-glycero-beta-D-manno-Heptose 1,7-bisphosphate. ATP + D-glycero-beta-D-manno-Heptose 7-phosphate <=> ADP + D-glycero-beta-D-manno-Heptose 1,7-bisphosphate (R05646, EC 2.7.1.167). Catalysed by D-beta-D-heptose 7-phosphate kinase / D-beta-D-heptose 1-phosphate adenosyltransferase: SBO_2908.
3. D-glycero-beta-D-manno-Heptose 1,7-bisphosphate => D-glycero-beta-D-manno-Heptose 1-phosphate. D-glycero-beta-D-manno-Heptose 1,7-bisphosphate + H2O <=> D-glycero-beta-D-manno-Heptose 1-phosphate + Orthophosphate (R05647, EC 3.1.3.82). Catalysed by D-glycero-D-manno-heptose 1,7-bisphosphate phosphatase: yaeD (SBO_0189).
4. D-glycero-beta-D-manno-Heptose 1-phosphate => ADP-D-glycero-beta-D-manno-heptose. ATP + D-glycero-beta-D-manno-Heptose 1-phosphate <=> Diphosphate + ADP-D-glycero-beta-D-manno-heptose (R05644, EC 2.7.7.70). Catalysed by D-beta-D-heptose 7-phosphate kinase / D-beta-D-heptose 1-phosphate adenosyltransferase: SBO_2908.
5. ADP-D-glycero-beta-D-manno-heptose <=> ADP-L-glycero-beta-D-manno-heptose (R05176, EC 5.1.3.20). Catalysed by ADP-L-glycero-D-manno-heptose 6-epimerase: rfaD (SBO_3624).

CMP-KDO biosynthesis, ribulose-5P => CMP-KDO (module M00063, complete in this genome):
1. D-Ribulose 5-phosphate => D-Arabinose 5-phosphate. D-Arabinose 5-phosphate <=> D-Ribulose 5-phosphate (R01530, EC 5.3.1.13). Catalysed by arabinose-5-phosphate isomerase: SBO_2703, yrbH (SBO_3185).
2. D-Arabinose 5-phosphate => 3-Deoxy-D-manno-octulosonate 8-phosphate. 3-Deoxy-D-manno-octulosonate 8-phosphate + Orthophosphate <=> Phosphoenolpyruvate + D-Arabinose 5-phosphate + H2O (R03254, EC 2.5.1.55). Catalysed by 2-dehydro-3-deoxyphosphooctonate aldolase (KDO 8-P synthase): kdsA (SBO_1852).
3. 3-Deoxy-D-manno-octulosonate 8-phosphate => 3-Deoxy-D-manno-octulosonate. 3-Deoxy-D-manno-octulosonate 8-phosphate + H2O <=> 3-Deoxy-D-manno-octulosonate + Orthophosphate (R03350, EC 3.1.3.45). Catalysed by 3-deoxy-D-manno-octulosonate 8-phosphate phosphatase (KDO 8-P phosphatase): yrbI (SBO_3184).
4. 3-Deoxy-D-manno-octulosonate => CMP-3-deoxy-D-manno-octulosonate. CTP + 3-Deoxy-D-manno-octulosonate <=> Diphosphate + CMP-3-deoxy-D-manno-octulosonate (R03351, EC 2.7.7.38). Catalysed by 3-deoxy-manno-octulosonate cytidylyltransferase (CMP-KDO synthetase): kdsB (SBO_2206).

Und-P-alpha-L-Ara4N biosynthesis, UDP-Glc => UDP-L-Ara4FN => Und-P-alpha-L-Ara4N (module M00761, complete in this genome):
1. UDP-glucose => UDP-glucuronate. UDP-glucose + H2O + 2 NAD+ <=> UDP-glucuronate + 2 NADH + 2 H+ (R00286, EC 1.1.1.22). Catalysed by UDPglucose 6-dehydrogenase: ugd (SBO_0857).
2. UDP-glucuronate => UDP-L-Ara4O. UDP-glucuronate + NAD+ <=> UDP-L-Ara4O + CO2 + NADH + H+ (R07658, EC 1.1.1.305). Catalysed by UDP-4-amino-4-deoxy-L-arabinose formyltransferase / UDP-glucuronic acid dehydrogenase (UDP-4-keto-hexauronic acid decarboxylating): SBO_2292.
3. UDP-L-Ara4O => UDP-L-Ara4N. UDP-L-Ara4O + L-Glutamate <=> UDP-L-Ara4N + 2-Oxoglutarate (R07659, EC 2.6.1.87). Catalysed by UDP-4-amino-4-deoxy-L-arabinose-oxoglutarate aminotransferase: SBO_2290.
4. UDP-L-Ara4N => UDP-L-Ara4FN. 10-Formyltetrahydrofolate + UDP-L-Ara4N <=> Tetrahydrofolate + UDP-L-Ara4FN (R07660, EC 2.1.2.13). Catalysed by UDP-4-amino-4-deoxy-L-arabinose formyltransferase / UDP-glucuronic acid dehydrogenase (UDP-4-keto-hexauronic acid decarboxylating): SBO_2292.
5. UDP-L-Ara4FN => Undecaprenyl phosphate alpha-L-Ara4FN. UDP-L-Ara4FN + di-trans,poly-cis-Undecaprenyl phosphate <=> Undecaprenyl phosphate alpha-L-Ara4FN + UDP (R07661, EC 2.4.2.53). Catalysed by undecaprenyl-phosphate 4-deoxy-4-formamido-L-arabinose transferase: SBO_2291.
6. Undecaprenyl phosphate alpha-L-Ara4FN => Undecaprenyl phosphate alpha-L-Ara4N. Undecaprenyl phosphate alpha-L-Ara4FN + H2O <=> Undecaprenyl phosphate alpha-L-Ara4N + Formate (R07662, EC 3.5.1.-). Catalysed by undecaprenyl phosphate-alpha-L-ara4FN deformylase: SBO_2293.

dTDP-L-Rha biosynthesis, Glc-1P => dTDP-L-Rha (module M00793, complete in this genome):
1. D-Glucose 1-phosphate => dTDP-glucose. dTTP + D-Glucose 1-phosphate <=> Diphosphate + dTDP-glucose (R02328, EC 2.7.7.24). Catalysed by glucose-1-phosphate thymidylyltransferase: rfbA (SBO_0866), rffH (SBO_3800).
2. dTDP-glucose => dTDP-4-oxo-6-deoxy-D-glucose. dTDP-glucose <=> dTDP-4-oxo-6-deoxy-D-glucose + H2O (R06513, EC 4.2.1.46). Catalysed by dTDP-glucose 4,6-dehydratase: rfbB (SBO_0868), rffG (SBO_3799).
3. dTDP-4-oxo-6-deoxy-D-glucose <=> dTDP-4-dehydro-beta-L-rhamnose (R06514, EC 5.1.3.13). Catalysed by dTDP-4-dehydrorhamnose 3,5-epimerase: rfbC (SBO_0865).
4. dTDP-4-dehydro-beta-L-rhamnose => dTDP-L-rhamnose. dTDP-L-rhamnose + NADP+ <=> dTDP-4-dehydro-beta-L-rhamnose + NADPH + H+ (R02777, EC 1.1.1.133). Catalysed by dTDP-4-dehydrorhamnose reductase: rfbD (SBO_0867).

dTDP-D-Fuc4NAc biosynthesis, Glc-1P => dTDP-D-Fuc4NAc (module M01025, complete in this genome):
1. D-Glucose 1-phosphate => dTDP-glucose. Reaction R02328 (rfbA, rffH), as in step 1 of module M00793.
2. dTDP-glucose => dTDP-4-oxo-6-deoxy-D-glucose. Reaction R06513 (rfbB, rffG), as in step 2 of module M00793.
3. dTDP-4-oxo-6-deoxy-D-glucose => dTDP-4-amino-4,6-dideoxy-D-galactose. dTDP-4-amino-4,6-dideoxy-D-galactose + 2-Oxoglutarate <=> dTDP-4-oxo-6-deoxy-D-glucose + L-Glutamate (R04438, EC 2.6.1.59). Catalysed by dTDP-4-amino-4,6-dideoxygalactose transaminase: wecE (SBO_3802).
4. dTDP-4-amino-4,6-dideoxy-D-galactose => dTDP-4-acetamido-4,6-dideoxy-alpha-D-galactose. Acetyl-CoA + dTDP-4-amino-4,6-dideoxy-D-galactose <=> CoA + dTDP-4-acetamido-4,6-dideoxy-alpha-D-galactose (R10142, EC 2.3.1.210). Catalysed by dTDP-4-amino-4,6-dideoxy-D-galactose acyltransferase: wecD (SBO_3801).

UDP-Glc biosynthesis, Glc => UDP-Glc (module M00549, complete in this genome):
1. alpha-D-Glucose => alpha-D-Glucose 6-phosphate. ATP + alpha-D-Glucose <=> ADP + alpha-D-Glucose 6-phosphate (R01786, EC 2.7.1.2). Catalysed by glucokinase: glk (SBO_2414).
2. alpha-D-Glucose 6-phosphate => D-Glucose 1-phosphate. D-Glucose 1-phosphate <=> alpha-D-Glucose 6-phosphate (R00959, EC 5.4.2.2). Catalysed by phosphoglucomutase: pgm (SBO_0550).
3. D-Glucose 1-phosphate => UDP-glucose. UTP + D-Glucose 1-phosphate <=> Diphosphate + UDP-glucose (R00289, EC 2.7.7.9). Catalysed by UTP--glucose-1-phosphate uridylyltransferase: galF (SBO_0869), galU (SBO_1833).

GDP-Man biosynthesis, Fru-6P => GDP-Man (module M01000, complete in this genome):
1. D-Fructose 6-phosphate <=> D-Mannose 6-phosphate. D-Mannose 6-phosphate <=> D-Fructose 6-phosphate (R00772, EC 5.3.1.8). Catalysed by mannose-6-phosphate isomerase: manA (SBO_1523).
2. D-Mannose 6-phosphate <=> D-Mannose 1-phosphate (R01818, EC 5.4.2.8). Catalysed by phosphomannomutase: cpsG (SBO_0875).
3. D-Mannose 1-phosphate => GDP-mannose. GTP + D-Mannose 1-phosphate <=> Diphosphate + GDP-mannose (R00885, EC 2.7.7.13). Catalysed by mannose-1-phosphate guanylyltransferase: cpsB (SBO_0876).

UDP-Gal biosynthesis, Gal => UDP-Gal (module M00554, complete in this genome):
1. alpha-D-Galactose => alpha-D-Galactose 1-phosphate. ATP + alpha-D-Galactose <=> ADP + alpha-D-Galactose 1-phosphate (R01092, EC 2.7.1.6). Catalysed by galactokinase: galK (SBO_0612).
2. alpha-D-Galactose 1-phosphate => UDP-alpha-D-galactose. UDP-glucose + alpha-D-Galactose 1-phosphate <=> D-Glucose 1-phosphate + UDP-alpha-D-galactose (R00955, EC 2.7.7.12). Catalysed by UDPglucose--hexose-1-phosphate uridylyltransferase: galT (SBO_0613).

GDP-L-Fuc biosynthesis, GDP-Man => GDP-L-Fuc (module M01016, complete in this genome):
1. GDP-mannose => GDP-4-dehydro-6-deoxy-D-mannose. GDP-mannose <=> GDP-4-dehydro-6-deoxy-D-mannose + H2O (R00888, EC 4.2.1.47). Catalysed by GDPmannose 4,6-dehydratase: gmd (SBO_0880).
2. GDP-4-dehydro-6-deoxy-D-mannose => GDP-L-fucose. GDP-L-fucose + NADP+ <=> GDP-4-dehydro-6-deoxy-D-mannose + NADPH + H+ (R05692, EC 1.1.1.271). Catalysed by GDP-L-fucose synthase: wcaG (SBO_0879).

UDP-ManNAcA biosynthesis, UDP-GlcNAc => UDP-ManNAcA (module M01014, complete in this genome):
1. UDP-N-acetyl-alpha-D-glucosamine <=> UDP-N-acetyl-D-mannosamine (R00420, EC 5.1.3.14). Catalysed by UDP-N-acetylglucosamine 2-epimerase (non-hydrolysing): wecB (SBO_3797).
2. UDP-N-acetyl-D-mannosamine => UDP-N-acetyl-D-mannosaminouronate. UDP-N-acetyl-D-mannosamine + 2 NAD+ + H2O <=> UDP-N-acetyl-D-mannosaminouronate + 2 NADH + 2 H+ (R03317, EC 1.1.1.336). Catalysed by UDP-N-acetyl-D-mannosaminuronic acid dehydrogenase: wecC (SBO_3798).

GDP-DDmanHep biosynthesis, sedoheptulose-7P => GDP-DDmanHep (module M01028, partly present):
1. Sedoheptulose 7-phosphate <=> D-glycero-alpha-D-manno-Heptose 7-phosphate (R09769, EC 5.3.1.28). Catalysed by D-sedoheptulose 7-phosphate isomerase: gmhA.
2. D-glycero-alpha-D-manno-Heptose 7-phosphate => D-glycero-alpha-D-manno-Heptose 1,7-bisphosphate. Reaction R09770. No gene is listed for this step.
3. D-glycero-alpha-D-manno-Heptose 1,7-bisphosphate => D-glycero-alpha-D-manno-Heptose 1-phosphate. D-glycero-alpha-D-manno-Heptose 1,7-bisphosphate + H2O <=> D-glycero-alpha-D-manno-Heptose 1-phosphate + Orthophosphate (R09771, EC 3.1.3.83). Catalysed by D-glycero-D-manno-heptose 1,7-bisphosphate phosphatase: yaeD.
4. D-glycero-alpha-D-manno-Heptose 1-phosphate => GDP-D-glycero-alpha-D-manno-heptose. Reaction R09772. No gene is listed for this step.

Further reactions:
- 1,6-Anhydro-N-acetyl-beta-muramate => N-Acetylmuramic acid 6-phosphate. ATP + 1,6-Anhydro-N-acetyl-beta-muramate + H2O <=> ADP + N-Acetylmuramic acid 6-phosphate (R12755, EC 2.7.1.170). Catalysed by anhydro-N-acetylmuramic acid kinase: SBO_1494.
- N-Acetyl-D-glucosamine => N-Acetyl-D-glucosamine 6-phosphate. ATP + N-Acetyl-D-glucosamine <=> ADP + N-Acetyl-D-glucosamine 6-phosphate (R01201, EC 2.7.1.59). Catalysed by N-acetylglucosamine kinase: ycfX (SBO_1942).
- UDP-glucuronate <=> UDP-D-galacturonate (R01385, EC 5.1.3.6). Catalysed by UDP-glucuronate 4-epimerase: SBO_0856.
- UDP-glucose <=> UDP-alpha-D-galactose (R00291, EC 5.1.3.2). Catalysed by UDP-glucose 4-epimerase: galE (SBO_0614).
- D-Glucose 1-phosphate => ADP-glucose. ATP + D-Glucose 1-phosphate <=> Diphosphate + ADP-glucose (R00948, EC 2.7.7.27). Catalysed by glucose-1-phosphate adenylyltransferase: glgC (SBO_3428).
- alpha-D-Glucose 6-phosphate <=> D-Fructose 6-phosphate (R13199, EC 5.3.1.9). Catalysed by glucose-6-phosphate isomerase: pgi (SBO_4053).

Modules complete in this genome:
- CMP-KDO biosynthesis, ribulose-5P => CMP-KDO (M00063)
- ADP-LDmanHep biosynthesis, sedoheptulose-7P => ADP-LDmanHep (M00064)
- UDP-Glc biosynthesis, Glc => UDP-Glc (M00549)
- Und-P-alpha-L-Ara4N biosynthesis, UDP-Glc => UDP-L-Ara4FN => Und-P-alpha-L-Ara4N (M00761)
- UDP-Gal biosynthesis, Gal => UDP-Gal (M00554)
- dTDP-L-Rha biosynthesis, Glc-1P => dTDP-L-Rha (M00793)
- UDP-GlcNAc biosynthesis, prokaryotes, Fru-6P => UDP-GlcNAc (M00909)
- UDP-MurNAc biosynthesis, Fru-6P => UDP-MurNAc (M00995)
- GDP-L-Fuc biosynthesis, GDP-Man => GDP-L-Fuc (M01016)
- UDP-GlcA/GalA biosynthesis, UDP-Glc => UDP-GlcA => UDP-GalA (M00999)
- UDP-ManNAcA biosynthesis, UDP-GlcNAc => UDP-ManNAcA (M01014)
- dTDP-D-Fuc4NAc biosynthesis, Glc-1P => dTDP-D-Fuc4NAc (M01025)
- GDP-Man biosynthesis, Fru-6P => GDP-Man (M01000)
